Nitrogen metabolism in an organism or community that the file does not name
Subsystem of Model Exported from COBRA Toolbox (emilpaulitz/PCM), a genome-scale metabolic model of an organism or community that the file does not name. It holds 16 reactions and 8 genes.

1. L-glutamate:ferredoxin oxidoreductase (transaminating) (R00021_EXP_1), EC 1.4.7.1
   alpha-Ketoglutarate, 2-Oxoglutarate + Glutamine + 2 H+, proton + 2 Reduced ferredoxin + 0.30047 prot_G00578 -> 2 Glutamate + 2 Oxidized ferredoxin  (chloroplast)
   Genes: ATJea_2G40170

2. L-glutamate:NAD+ oxidoreductase (deaminating) (R00243), EC 1.4.1.14, 1.4.1.2, 1.4.1.3
   H2O, water + Glutamate + Nicotinamide adenine dinucleotide + 0.414779 prot_Q9LV03 -> Nicotinamide adenine dinucleotide - reduced + alpha-Ketoglutarate, 2-Oxoglutarate + H+, proton + Ammonia  (chloroplast)
   Genes: At5g53460
   Note: Imported from aragem model, gpr from Uniprot

3. L-glutamate:ferredoxin oxidoreductase (transaminating) (R00021_EXP_2), EC 1.4.7.1
   alpha-Ketoglutarate, 2-Oxoglutarate + Glutamine + 2 H+, proton + 2 Reduced ferredoxin + 0.298901 prot_G01334 -> 2 Glutamate + 2 Oxidized ferredoxin  (chloroplast)
   Genes: ATJea_5G13080

4. L-glutamate:NADP+ oxidoreductase (deaminating) (R00248), EC 1.4.1.13, 1.4.1.3, 1.4.1.4
   H2O, water + Nicotinamide adenine dinucleotide phosphate + Glutamate + 0.448082 prot_standard -> Nicotinamide adenine dinucleotide phosphate - reduced + alpha-Ketoglutarate, 2-Oxoglutarate + H+, proton + Ammonia  (chloroplast)
   Note: Imported from aragem model, gpr from Uniprot

5. L-glutamate:ferredoxin oxidoreductase (transaminating) (R00021_EXP_3), EC 1.4.7.1
   alpha-Ketoglutarate, 2-Oxoglutarate + Glutamine + 2 H+, proton + 2 Reduced ferredoxin + 0.409329 prot_G01313 -> 2 Glutamate + 2 Oxidized ferredoxin  (chloroplast)
   Genes: ATJea_5G52320

6. L-glutamate:NAD+ oxidoreductase (transaminating) (R00093), EC 1.4.1.14
   Nicotinamide adenine dinucleotide - reduced + alpha-Ketoglutarate, 2-Oxoglutarate + Glutamine + H+, proton + 0.801115 prot_G01313 -> 2 Glutamate + Nicotinamide adenine dinucleotide  (chloroplast)
   Genes: ATJea_5G52320

7. L-glutamate:NADP+ oxidoreductase (transaminating) (R00114), EC 1.4.1.13
   Nicotinamide adenine dinucleotide phosphate - reduced + alpha-Ketoglutarate, 2-Oxoglutarate + Glutamine + H+, proton + 1.33838 prot_G01313 -> Nicotinamide adenine dinucleotide phosphate + 2 Glutamate  (chloroplast)
   Genes: ATJea_5G52320

8. L-glutamate:NAD+ oxidoreductase (deaminating) (reversible) (R00243_REV), EC 1.4.1.14, 1.4.1.2, 1.4.1.3
   Nicotinamide adenine dinucleotide - reduced + alpha-Ketoglutarate, 2-Oxoglutarate + H+, proton + Ammonia + 0.168154 prot_Q9LV03 -> H2O, water + Glutamate + Nicotinamide adenine dinucleotide  (chloroplast)
   Genes: At5g53460
   Note: Imported from aragem model, gpr from Uniprot

9. carbon-dioxide:ammonia ligase (ADP-forming,carbamate-phosphorylating) (R00149), EC 6.3.4.16
   H2O, water + 2 Adenosine 5-triphosphate + CO2, carbon dioxide + Ammonia + 6.30003 prot_Q42601 -> 2 Adenosine 5-diphosphate + Orthophosphate + 3 H+, proton + Carbamoyl phosphate  (chloroplast)
   Genes: At1g29900
   Note: Imported from aragem model, gpr from Uniprot

10. ATP:carbamate phosphotransferase (reversible) (R01395_REV_EXP_1), EC 6.3.5.5
   Adenosine 5-diphosphate + H+, proton + Carbamoyl phosphate + 3.20594 prot_G00399 -> Adenosine 5-triphosphate + Carbamate  (chloroplast)
   Genes: ATJea_1G36610

11. ATP:carbamate phosphotransferase (R01395_EXP_1), EC 6.3.5.5
   Adenosine 5-triphosphate + Carbamate + 3.20594 prot_G00399 -> Adenosine 5-diphosphate + H+, proton + Carbamoyl phosphate  (chloroplast)
   Genes: ATJea_1G36610

12. ATP:carbamate phosphotransferase (reversible) (R01395_REV_EXP_2), EC 6.3.5.5
   Adenosine 5-diphosphate + H+, proton + Carbamoyl phosphate + 1.25618 prot_G00702 -> Adenosine 5-triphosphate + Carbamate  (chloroplast)
   Genes: ATJea_3G36750

13. ATP:carbamate phosphotransferase (R01395_EXP_2), EC 6.3.5.5
   Adenosine 5-triphosphate + Carbamate + 1.25618 prot_G00702 -> Adenosine 5-diphosphate + H+, proton + Carbamoyl phosphate  (chloroplast)
   Genes: ATJea_3G36750

14. L-glutamate:NADP+ oxidoreductase (deaminating) (reversible) (R00248_REV), EC 1.4.1.13, 1.4.1.3, 1.4.1.4
   Nicotinamide adenine dinucleotide phosphate - reduced + alpha-Ketoglutarate, 2-Oxoglutarate + H+, proton + Ammonia + 0.448082 prot_standard -> H2O, water + Nicotinamide adenine dinucleotide phosphate + Glutamate  (chloroplast)
   Note: Imported from aragem model, gpr from Uniprot

15. carbonate hydro-lyase (carbon-dioxide-forming) (reversible) (R10092_REV), EC 4.2.1.1
   H2O, water + CO2, carbon dioxide + 2.70616 prot_G00885 -> H+, proton + Bicarbonate  (chloroplast)
   Genes: ATJea_3G10560

16. carbonate hydro-lyase (carbon-dioxide-forming) (R10092), EC 4.2.1.1
   H+, proton + Bicarbonate + 27.0616 prot_G00885 -> H2O, water + CO2, carbon dioxide  (chloroplast)
   Genes: ATJea_3G10560